Carnobacterium_maltaromaticum_A35_bc79_testmultiplegenomes (TheMEMOLab/SalmonMicrobialGenomeAtlas_SMGA): Folate biosynthesis
Organism: Carnobacterium maltaromaticum
5 reactions and 6 genes.
The model file names no subsystems; reactions are grouped by the subsystem or pathway that their identifiers have in BiGG, VMH, KEGG or MetaCyc, so a group may be only a fragment of its pathway.

1. 5 6 7 8 tetrahydrobiopterin NAD plus oxidoreductase (R_rxn01313), EC 1.5.1.34, 1.6.99.7
   H+ + NADH + 6,7-Dihydrobiopterin <-> NAD+ + Tetrahydrobiopterin  (cytosol)
   Genes: Carnobacterium_maltaromaticum_A35_bc79__testmultiplegenomes.RAST.CDS.3696

2. 5 6 7 8 tetrahydrobiopterin NADP plus oxidoreductase (R_rxn01314), EC 1.5.1.34
   H+ + NADPH + 6,7-Dihydrobiopterin <-> NADP+ + Tetrahydrobiopterin  (cytosol)
   Genes: Carnobacterium_maltaromaticum_A35_bc79__testmultiplegenomes.RAST.CDS.3696

3. 7 8 dihydropteroate L glutamate ligase ADP forming (R_rxn01603), EC 6.3.2.12, 6.3.2.17
   ATP + L-Glutamate + Dihydropteroate -> ADP + Phosphate + H+ + 7,8-Dihydrofolate  (cytosol)
   Genes: (Carnobacterium_maltaromaticum_A35_bc79__testmultiplegenomes.RAST.CDS.1522 or Carnobacterium_maltaromaticum_A35_bc79__testmultiplegenomes.RAST.CDS.1521) and (Carnobacterium_maltaromaticum_A35_bc79__testmultiplegenomes.RAST.CDS.1521 or Carnobacterium_maltaromaticum_A35_bc79__testmultiplegenomes.RAST.CDS.1522)

4. 2 5 Diaminopyrimidine nucleoside triphosphate mutase (R_rxn03421), EC 3.5.4.16
   2,5-Diaminopyrimidine nucleoside triphosphate <-> 2,5-Diamino-6-(5-triphosphoryl-3,4-trihydroxy-2-oxopentyl)- amino-4-oxopyrimidine  (cytosol)
   Genes: Carnobacterium_maltaromaticum_A35_bc79__testmultiplegenomes.RAST.CDS.4117

5. 2 Amino 4 hydroxy 6 erythro 1 2 3 trihydroxypropyl dihydropteridine triphosphate hydrolase (R_rxn03174), EC 3.5.4.16
   2,5-Diamino-6-(5-triphosphoryl-3,4-trihydroxy-2-oxopentyl)- amino-4-oxopyrimidine -> H2O + 2-Amino-4-hydroxy-6-(erythro-1,2,3-trihydroxypropyl)dihydropteridine triphosphate  (cytosol)
   Genes: Carnobacterium_maltaromaticum_A35_bc79__testmultiplegenomes.RAST.CDS.2070 or Carnobacterium_maltaromaticum_A35_bc79__testmultiplegenomes.RAST.CDS.2071

Genes: Carnobacterium_maltaromaticum_A35_bc79__testmultiplegenomes.RAST.CDS.3696, Carnobacterium_maltaromaticum_A35_bc79__testmultiplegenomes.RAST.CDS.1522, Carnobacterium_maltaromaticum_A35_bc79__testmultiplegenomes.RAST.CDS.1521, Carnobacterium_maltaromaticum_A35_bc79__testmultiplegenomes.RAST.CDS.2070, Carnobacterium_maltaromaticum_A35_bc79__testmultiplegenomes.RAST.CDS.2071, Carnobacterium_maltaromaticum_A35_bc79__testmultiplegenomes.RAST.CDS.4117